Lysine metabolism in Saccharomyces cerevisiae S288C
Subsystem of The Consensus Genome-Scale Metabolic Model of Yeast (hongzhonglu/digital_cell_course), a genome-scale metabolic model of Saccharomyces cerevisiae S288C. It holds 7 reactions and 10 genes.

1. 2-aminoadipate transaminase (r_0018), EC 2.6.1.39, 2.6.1.57, 2.6.1.7
   2-oxoadipic acid + L-glutamate ⇌ 2-oxoglutarate + L-2-aminoadipate  (cytoplasm)
   Genes: YER152C or ARO8 [YGL202W] or BNA3 [YJL060W]
   Evidence: PMID 10714900, 19342587

2. L-aminoadipate-semialdehyde dehydrogenase (NADPH) (r_0678), EC 1.2.1.31, 1.2.1.95, 2.7.8.7
   ATP + H+ + L-2-aminoadipate + NADPH → AMP + diphosphate + L-allysine + NADP(+)  (cytoplasm)
   Genes: LYS2 [YBR115C] and LYS5 [YGL154C]
   Evidence: PMID 3928261

3. saccharopine dehydrogenase (NADP, L-glutamate forming) (r_0989), EC 1.5.1.10
   H+ + L-allysine + L-glutamate + NADPH → H2O + L-saccharopine + NADP(+)  (cytoplasm)
   Genes: LYS9 [YNR050C]
   Evidence: PMID 3123231

4. saccharopine dehydrogenase (NAD, L-lysine forming) (r_0988), EC 1.5.1.7
   H2O + L-saccharopine + NAD → 2-oxoglutarate + H+ + L-lysine + NADH  (cytoplasm)
   Genes: LYS1 [YIR034C]
   Evidence: PMID 3928261

5. 2-methylcitrate dehydratase (r_0027), EC 4.2.1.36
   homocitrate ⇌ but-1-ene-1,2,4-tricarboxylic acid + H2O  (mitochondrion)
   Genes: LYS4 [YDR234W]
   Evidence: PMID 5908136
   Note: MetaNetX ID curated (PR #220)

6. homoacontinate hydratase (r_0542), EC 4.2.1.36
   but-1-ene-1,2,4-tricarboxylic acid + H2O ⇌ homoisocitrate  (mitochondrion)
   Genes: ACO2 [YJL200C] or LYS4 [YDR234W]
   Evidence: PMID 2507177

7. homoisocitrate dehydrogenase (r_0545), EC 1.1.1.87
   homoisocitrate + NAD → 2-oxoadipic acid + CO2 + NADH  (mitochondrion)
   Genes: LYS12 [YIL094C]
   Evidence: PMID 10714900
   Note: model.S(606,430) curated (PR #222)

Genes: YER152C, ARO8, BNA3, LYS4, ACO2, LYS12, LYS2, LYS5, LYS1, LYS9